Pathway: Caprolactam degradation - Citrobacter sp. CRE-46
KEGG pathway cie00930
Organism: Citrobacter sp. CRE-46 (Prokaryotes > Bacteria > Enterobacteria > Citrobacter)
Genes are placed on KEGG's reference pathway by orthology. The organism may not use every step.
Only part of this genome's gene assignments is listed here.
Class: Metabolism > Xenobiotics biodegradation and metabolism

## Reactions
5-Carboxy-2-pentenoyl-CoA => (3S)-3-Hydroxyadipyl-CoA. 5-Carboxy-2-pentenoyl-CoA + H2O <=> (3S)-3-Hydroxyadipyl-CoA (R06942, EC 4.2.1.17). Catalysed by 3-hydroxyacyl-CoA dehydrogenase / enoyl-CoA hydratase / 3-hydroxybutyryl-CoA epimerase: fadJ (AN232_12145); 3-hydroxyacyl-CoA dehydrogenase / enoyl-CoA hydratase / 3-hydroxybutyryl-CoA epimerase / enoyl-CoA isomerase: fadB (AN232_03800).
(3S)-3-Hydroxyadipyl-CoA => 3-Oxoadipyl-CoA. (3S)-3-Hydroxyadipyl-CoA + NAD+ <=> 3-Oxoadipyl-CoA + NADH + H+ (R06941, EC 1.1.1.35). Catalysed by 3-hydroxyacyl-CoA dehydrogenase / enoyl-CoA hydratase / 3-hydroxybutyryl-CoA epimerase: fadJ; 3-hydroxyacyl-CoA dehydrogenase / enoyl-CoA hydratase / 3-hydroxybutyryl-CoA epimerase / enoyl-CoA isomerase: fadB.
